One subsystem of AGORA2 Escherichia coli 2788150, a genome-scale metabolic model of Escherichia coli 2788150, version 2.01: 31 reactions and 35 genes.

reaction | equation | compartment | EC | gene rule | PMID
acyl-CoA dehydrogenase (Isobutiryl-CoA) | 2 isobutyryl-CoA(4-) + O2 → 2 2-Methylprop-2-enoyl-CoA + 2 H2O | cytosol | 1.3.8.1 | EC2788150_RS23580 | -
(2S)-alpha-Leucine 2,3-aminomutase | L-leucine ⇌ (3R)-beta-Leucine | cytosol | - | EC2788150_RS13405 | -
dihydroxy-acid dehydratase (2,3-dihydroxy-3-methylbutanoate) | (R)-2,3-Dihydroxy-3-methylbutanoate → 3-methyl-2-oxobutanoate + H2O | cytosol | 4.2.1.9 | 1116017.3.4103.peg | -
3-methyl-2-oxobutanoate synthase | 3-Carboxy-3-hydroxy-4-methylpentanoate + CoA + H+ ⇌ 3-methyl-2-oxobutanoate + Acetyl-CoA + H2O | cytosol | 2.3.3.13, 4.1.3.12 | 1116017.3.69.peg | -
Valine Transaminase | 2-Oxoglutarate + L-valine ⇌ 3-methyl-2-oxobutanoate + L-glutamate | cytosol | 2.6.1.42, 2.6.1.6 | 1116017.3.4102_18.peg | -
Valine-pyruvate aminotransferase, reversible | Pyruvate + L-valine ⇌ 3-methyl-2-oxobutanoate + L-alanine | cytosol | 2.6.1.66 | 1116017.3.3875.peg | -
Isoleucine Transaminase | 2-Oxoglutarate + L-isoleucine ⇌ 3-methyl-2-oxopentanoate + L-glutamate | cytosol | 2.6.1.42 | 1116017.3.4102_18.peg | -
2-oxoisovalerate dehydrogenase (acylating; 3-methyl-2-oxopentanoate) | 3-methyl-2-oxopentanoate + CoA + NAD+ → 2-methylbutanoyl-CoA(4-) + CO2 + NADH | cytosol | 1.2.1.25 | - | -
(S)-2-methylbutanoyl-CoA:oxygen 2,3-oxidoreductase | 2 2-methylbutanoyl-CoA(4-) + O2 → 2 2-methylcrotonoyl-CoA(4-) + 2 H2O | cytosol | 1.3.8.1 | EC2788150_RS23580 | -
Leucine Transaminase | 2-Oxoglutarate + L-leucine ⇌ 4-methyl-2-oxopentanoate + L-glutamate | cytosol | 2.6.1.42, 2.6.1.6, 2.6.1.67 | 1116017.3.4102_18.peg | -
2-oxoisovalerate dehydrogenase (acylating; 4-methyl-2-oxopentaoate) | 4-methyl-2-oxopentanoate + CoA + NAD+ ⇌ CO2 + Isovaleryl-CoA + NADH | cytosol | 1.2.1.25 | - | -
3 hydroxyisobutyrate dehydrogenase | 3-hydroxy-2-methylpropanoate + NAD+ → 2-methyl-3-oxopropanoate + H+ + NADH | cytosol | 1.1.1.31 | EC2788150_RS13055 or EC2788150_RS05385 | -
(2R,3S)-3-methylmalate:NAD+ oxidoreductase | D-erythro-3-Methylmalate + NAD+ → 2-Oxobutanoate + CO2 + NADH | cytosol | - | 1116017.3.68.peg | -
(S)-2-Aceto-2-hydroxybutanoate pyruvate-lyase (carboxylating) | 2-Oxobutanoate + Hydroxy ethyl Thiamin diphosphate ⇌ (S)-2-Aceto-2-hydroxybutanoate + Thiamine diphosphate | cytosol | 2.2.1.6 | 1116017.3.4006_7.peg or 1116017.3.4007_6.peg or 1116017.3.4100_6.peg or 1116017.3.4101_7.peg or 1116017.3.73_6.peg or 1116017.3.74_7.peg | -
(S)-2-Aceto-2-hydroxybutanoate isomerase | (S)-2-Aceto-2-hydroxybutanoate ⇌ (R)-3-Hydroxy-3-methyl-2-oxopentanoate | cytosol | 1.1.1.86, 5.4.99.3 | (EC2788150_RS05745 or WP_000024951.1) or (WP_000024951.1 or EC2788150_RS05745) | -
(R)-2,3-Dihydroxy-3-methylpentanoate:NADP+ oxidoreductase | (R)-2,3-Dihydroxy-3-methylpentanoate + NADP+ ⇌ (R)-3-Hydroxy-3-methyl-2-oxopentanoate + H+ + NADPH | cytosol | 1.1.1.86 | (WP_000024951.1 or EC2788150_RS05745) or (WP_000024951.1 or EC2788150_RS05745) | -
ketol-acid reductoisomerase (2-Acetolactate) | (S)-2-Aceto-2-hydroxybutanoate + H+ + NADPH ⇌ (R)-2,3-Dihydroxy-3-methylpentanoate + NADP+ | cytosol | 1.1.1.86 | 1116017.3.4108.peg | -
Dihydroxy-acid dehydratase (2,3-dihydroxy-3-methylpentanoate) | (R)-2,3-Dihydroxy-3-methylpentanoate → 3-methyl-2-oxopentanoate + H2O | cytosol | 4.2.1.9 | 1116017.3.4103.peg | -
pyruvatethiamin diphosphate acetaldehydetransferase | H+ + Pyruvate + Thiamine diphosphate → CO2 + Hydroxy ethyl Thiamin diphosphate | cytosol | 2.2.1.6 | ((EC2788150_RS06245 or EC2788150_RS24420 or EC2788150_RS05780) and (EC2788150_RS05775 or EC2788150_RS24415 or EC2788150_RS06250 or WP_001252744.1)) or (EC2788150_RS24250 or WP_000003820.1) | -
2-Acetolactate pyruvate-lyase (carboxylating) | (S)-2-Acetolactate + Thiamine diphosphate ⇌ Hydroxy ethyl Thiamin diphosphate + Pyruvate | cytosol | 2.2.1.6 | 1116017.3.4006_7.peg or 1116017.3.4007_6.peg or 1116017.3.4100_6.peg or 1116017.3.4101_7.peg or 1116017.3.73_6.peg or 1116017.3.74_7.peg | -
Lipoamide synthase | S-Acetyldihydrolipoamide + Thiamine diphosphate → Hydroxy ethyl Thiamin diphosphate + lipoamide | cytosol | 1.2.4.1 | WP_000003820.1 or EC2788150_RS24250 | -
3-isopropylmalate dehydrogenase (EC 1.1.1.85) | 3-Carboxy-2-hydroxy-4-methylpentanoate + NAD+ ⇌ 3-Carboxy-4-methyl-2-oxopentanoate + H+ + NADH | cytosol | 1.1.1.85 | 1116017.3.68.peg | -
2-Oxo-4-methyl-3-carboxypentanoate decarboxylation | 3-Carboxy-4-methyl-2-oxopentanoate + H+ → 4-methyl-2-oxopentanoate + CO2 | cytosol | 1.1.1.85 | - | -
3-isopropylmalate dehydratase | 3-Carboxy-2-hydroxy-4-methylpentanoate ⇌ 2-Isopropylmaleate + H2O | cytosol | 4.2.1.33 | 1116017.3.66_16.peg or 1116017.3.67_15.peg | -
2-isopropylmalate hydratase | 2-Isopropylmaleate + H2O ⇌ 3-Carboxy-3-hydroxy-4-methylpentanoate | cytosol | 4.2.1.33 | 1116017.3.66_16.peg or 1116017.3.67_15.peg | -
ketol-acid reductoisomerase (2,3-dihydroxy-3-methylbutanoate) | (R)-2,3-Dihydroxy-3-methylbutanoate + NADP+ ⇌ (S)-2-Acetolactate + H+ + NADPH | cytosol | 1.1.1.86 | 1116017.3.4108.peg | -
(S)-2-Acetolactate isomerase | (S)-2-Acetolactate ⇌ 2-Oxo-3-hydroxyisovalerate | cytosol | 5.4.99.3, 1.1.1.86 | 1116017.3.4108.peg | -
ketol-acid reductoisomerase (2,3-dihydroxy-3-methylbutanoate) | (R)-2,3-Dihydroxy-3-methylbutanoate + NADP+ ⇌ 2-Oxo-3-hydroxyisovalerate + H+ + NADPH | cytosol | 1.1.1.86 | 1116017.3.4108.peg | -
2-Methylacetyl-CoA thiolase | 2-methylacetoacetyl-CoA(4-) + CoA → Acetyl-CoA + Propanoyl-CoA | cytosol | 2.3.1.16 | EC2788150_RS05390 or WP_001565702.1 or WP_001560235.1 or EC2788150_RS13050 | -
Methylmalonyl Coenzyme A Decarboxylase | H+ + (S)-methylmalonyl-CoA(5-) → CO2 + Propanoyl-CoA | cytosol | 4.1.1.9 | WP_001721748.1 or EC2788150_RS10435 | -
(2R,3S)-2-methylmalyl-CoA hydro-lyase (2-methylfumaryl-CoA-forming) | L-erythro-3-Methylmalyl-CoA ⇌ H2O + H+ + Mesaconyl-CoA | cytosol | - | EC2788150_RS13055 or EC2788150_RS05385 | -

Genes: WP_000024951.1, EC2788150_RS05745, 1116017.3.69.peg, 1116017.3.4006_7.peg, 1116017.3.4007_6.peg, 1116017.3.4100_6.peg, 1116017.3.4101_7.peg, 1116017.3.73_6.peg, 1116017.3.74_7.peg, EC2788150_RS06245, EC2788150_RS24420, EC2788150_RS05780, EC2788150_RS05775, EC2788150_RS24415, EC2788150_RS06250, WP_001252744.1, EC2788150_RS24250, WP_000003820.1, EC2788150_RS23580, 1116017.3.4108.peg, EC2788150_RS13405, 1116017.3.4103.peg, EC2788150_RS13055, EC2788150_RS05385, 1116017.3.4102_18.peg, 1116017.3.68.peg, 1116017.3.66_16.peg, 1116017.3.67_15.peg, EC2788150_RS05390, WP_001565702.1, WP_001560235.1, EC2788150_RS13050, WP_001721748.1, EC2788150_RS10435, 1116017.3.3875.peg

Subsystem: Valine, leucine, and isoleucine metabolism